Estrogen metabolism in Homo sapiens (part 2 of 8)
Subsystem of ecModel_batch (SysBioChalmers/EnzymeConstrained_humanModels), a genome-scale metabolic model of Homo sapiens. It holds 1533 reactions and 81 genes.

203. (No21)
   2.0276e-07 prot_P30711 [extracellular] + pmet_HMR_2095 [cytosol] → 4-hydroxy-17beta-estradiol-2-S-glutathione [cytosol]
   Genes: GSTT1

204. (reversible) (No2)
   2.8935e-08 prot_Q9H4Y5 [extracellular] + pmet_HMR_2110_REV [cytosol] → 17beta-estradiol-2,3-quinone [cytosol] + GSH [cytosol]
   Genes: GSTO2

205. (reversible) (No3)
   2.8935e-08 prot_P09211 [extracellular] + pmet_HMR_2110_REV [cytosol] → 17beta-estradiol-2,3-quinone [cytosol] + GSH [cytosol]
   Genes: GSTP1

206. (reversible) (No4)
   2.8935e-08 prot_Q99735 [extracellular] + pmet_HMR_2110_REV [cytosol] → 17beta-estradiol-2,3-quinone [cytosol] + GSH [cytosol]
   Genes: MGST2

207. (reversible) (No5)
   2.8935e-08 prot_O43708 [extracellular] + pmet_HMR_2110_REV [cytosol] → 17beta-estradiol-2,3-quinone [cytosol] + GSH [cytosol]
   Genes: GSTZ1

208. (reversible) (No6)
   2.8935e-08 prot_P0CG30 [extracellular] + pmet_HMR_2110_REV [cytosol] → 17beta-estradiol-2,3-quinone [cytosol] + GSH [cytosol]
   Genes: GSTT2B

209. (reversible) (No7)
   2.8935e-08 prot_P09488 [extracellular] + pmet_HMR_2110_REV [cytosol] → 17beta-estradiol-2,3-quinone [cytosol] + GSH [cytosol]
   Genes: GSTM1

210. (reversible) (No8)
   2.8935e-08 prot_P46439 [extracellular] + pmet_HMR_2110_REV [cytosol] → 17beta-estradiol-2,3-quinone [cytosol] + GSH [cytosol]
   Genes: GSTM5

211. (reversible) (No9)
   2.8935e-08 prot_P21266 [extracellular] + pmet_HMR_2110_REV [cytosol] → 17beta-estradiol-2,3-quinone [cytosol] + GSH [cytosol]
   Genes: GSTM3

212. (reversible) (No10)
   2.8935e-08 prot_O14880 [extracellular] + pmet_HMR_2110_REV [cytosol] → 17beta-estradiol-2,3-quinone [cytosol] + GSH [cytosol]
   Genes: MGST3

213. (reversible) (No11)
   2.8935e-08 prot_P78417 [extracellular] + pmet_HMR_2110_REV [cytosol] → 17beta-estradiol-2,3-quinone [cytosol] + GSH [cytosol]
   Genes: GSTO1

214. (reversible) (No12)
   2.8935e-08 prot_O60760 [extracellular] + pmet_HMR_2110_REV [cytosol] → 17beta-estradiol-2,3-quinone [cytosol] + GSH [cytosol]
   Genes: HPGDS

215. (reversible) (No13)
   2.8935e-08 prot_Q03013 [extracellular] + pmet_HMR_2110_REV [cytosol] → 17beta-estradiol-2,3-quinone [cytosol] + GSH [cytosol]
   Genes: GSTM4

216. (reversible) (No14)
   2.8935e-08 prot_O15217 [extracellular] + pmet_HMR_2110_REV [cytosol] → 17beta-estradiol-2,3-quinone [cytosol] + GSH [cytosol]
   Genes: GSTA4

217. (reversible) (No15)
   2.8935e-08 prot_Q16772 [extracellular] + pmet_HMR_2110_REV [cytosol] → 17beta-estradiol-2,3-quinone [cytosol] + GSH [cytosol]
   Genes: GSTA3

218. (reversible) (No16)
   2.8935e-08 prot_Q7RTV2 [extracellular] + pmet_HMR_2110_REV [cytosol] → 17beta-estradiol-2,3-quinone [cytosol] + GSH [cytosol]
   Genes: GSTA5

219. (reversible) (No17)
   2.8935e-08 prot_Q9Y2Q3 [extracellular] + pmet_HMR_2110_REV [cytosol] → 17beta-estradiol-2,3-quinone [cytosol] + GSH [cytosol]
   Genes: GSTK1

220. (reversible) (No18)
   2.8935e-08 prot_P28161 [extracellular] + pmet_HMR_2110_REV [cytosol] → 17beta-estradiol-2,3-quinone [cytosol] + GSH [cytosol]
   Genes: GSTM2

221. (reversible) (No19)
   2.8935e-08 prot_P08263 [extracellular] + pmet_HMR_2110_REV [cytosol] → 17beta-estradiol-2,3-quinone [cytosol] + GSH [cytosol]
   Genes: GSTA1

222. (reversible) (No20)
   2.8935e-08 prot_P09210 [extracellular] + pmet_HMR_2110_REV [cytosol] → 17beta-estradiol-2,3-quinone [cytosol] + GSH [cytosol]
   Genes: GSTA2

223. (reversible) (No21)
   2.8935e-08 prot_P30711 [extracellular] + pmet_HMR_2110_REV [cytosol] → 17beta-estradiol-2,3-quinone [cytosol] + GSH [cytosol]
   Genes: GSTT1

224. (No2)
   2.0276e-07 prot_Q9H4Y5 [extracellular] + pmet_HMR_2110 [cytosol] → 2-hydroxy-17beta-estradiol-1-S-glutathione [cytosol]
   Genes: GSTO2

225. (No3)
   2.0276e-07 prot_P09211 [extracellular] + pmet_HMR_2110 [cytosol] → 2-hydroxy-17beta-estradiol-1-S-glutathione [cytosol]
   Genes: GSTP1

226. (No4)
   2.0276e-07 prot_Q99735 [extracellular] + pmet_HMR_2110 [cytosol] → 2-hydroxy-17beta-estradiol-1-S-glutathione [cytosol]
   Genes: MGST2

227. (No5)
   2.0276e-07 prot_O43708 [extracellular] + pmet_HMR_2110 [cytosol] → 2-hydroxy-17beta-estradiol-1-S-glutathione [cytosol]
   Genes: GSTZ1

228. (No6)
   2.0276e-07 prot_P0CG30 [extracellular] + pmet_HMR_2110 [cytosol] → 2-hydroxy-17beta-estradiol-1-S-glutathione [cytosol]
   Genes: GSTT2B

229. (No7)
   2.0276e-07 prot_P09488 [extracellular] + pmet_HMR_2110 [cytosol] → 2-hydroxy-17beta-estradiol-1-S-glutathione [cytosol]
   Genes: GSTM1

230. (No8)
   2.0276e-07 prot_P46439 [extracellular] + pmet_HMR_2110 [cytosol] → 2-hydroxy-17beta-estradiol-1-S-glutathione [cytosol]
   Genes: GSTM5

231. (No9)
   2.0276e-07 prot_P21266 [extracellular] + pmet_HMR_2110 [cytosol] → 2-hydroxy-17beta-estradiol-1-S-glutathione [cytosol]
   Genes: GSTM3

232. (No10)
   2.0276e-07 prot_O14880 [extracellular] + pmet_HMR_2110 [cytosol] → 2-hydroxy-17beta-estradiol-1-S-glutathione [cytosol]
   Genes: MGST3

233. (No11)
   2.0276e-07 prot_P78417 [extracellular] + pmet_HMR_2110 [cytosol] → 2-hydroxy-17beta-estradiol-1-S-glutathione [cytosol]
   Genes: GSTO1

234. (No12)
   2.0276e-07 prot_O60760 [extracellular] + pmet_HMR_2110 [cytosol] → 2-hydroxy-17beta-estradiol-1-S-glutathione [cytosol]
   Genes: HPGDS

235. (No13)
   2.0276e-07 prot_Q03013 [extracellular] + pmet_HMR_2110 [cytosol] → 2-hydroxy-17beta-estradiol-1-S-glutathione [cytosol]
   Genes: GSTM4

236. (No14)
   2.0276e-07 prot_O15217 [extracellular] + pmet_HMR_2110 [cytosol] → 2-hydroxy-17beta-estradiol-1-S-glutathione [cytosol]
   Genes: GSTA4

237. (No15)
   2.0276e-07 prot_Q16772 [extracellular] + pmet_HMR_2110 [cytosol] → 2-hydroxy-17beta-estradiol-1-S-glutathione [cytosol]
   Genes: GSTA3

238. (No16)
   2.0276e-07 prot_Q7RTV2 [extracellular] + pmet_HMR_2110 [cytosol] → 2-hydroxy-17beta-estradiol-1-S-glutathione [cytosol]
   Genes: GSTA5

239. (No17)
   2.0276e-07 prot_Q9Y2Q3 [extracellular] + pmet_HMR_2110 [cytosol] → 2-hydroxy-17beta-estradiol-1-S-glutathione [cytosol]
   Genes: GSTK1

240. (No18)
   2.0276e-07 prot_P28161 [extracellular] + pmet_HMR_2110 [cytosol] → 2-hydroxy-17beta-estradiol-1-S-glutathione [cytosol]
   Genes: GSTM2

241. (No19)
   2.0276e-07 prot_P08263 [extracellular] + pmet_HMR_2110 [cytosol] → 2-hydroxy-17beta-estradiol-1-S-glutathione [cytosol]
   Genes: GSTA1

242. (No20)
   2.0276e-07 prot_P09210 [extracellular] + pmet_HMR_2110 [cytosol] → 2-hydroxy-17beta-estradiol-1-S-glutathione [cytosol]
   Genes: GSTA2

243. (No21)
   2.0276e-07 prot_P30711 [extracellular] + pmet_HMR_2110 [cytosol] → 2-hydroxy-17beta-estradiol-1-S-glutathione [cytosol]
   Genes: GSTT1

244. (reversible) (No2)
   2.8935e-08 prot_Q9H4Y5 [extracellular] + pmet_HMR_2106_REV [cytosol] → 17beta-estradiol-2,3-quinone [cytosol] + GSH [cytosol]
   Genes: GSTO2

245. (reversible) (No3)
   2.8935e-08 prot_P09211 [extracellular] + pmet_HMR_2106_REV [cytosol] → 17beta-estradiol-2,3-quinone [cytosol] + GSH [cytosol]
   Genes: GSTP1

246. (reversible) (No4)
   2.8935e-08 prot_Q99735 [extracellular] + pmet_HMR_2106_REV [cytosol] → 17beta-estradiol-2,3-quinone [cytosol] + GSH [cytosol]
   Genes: MGST2

247. (reversible) (No5)
   2.8935e-08 prot_O43708 [extracellular] + pmet_HMR_2106_REV [cytosol] → 17beta-estradiol-2,3-quinone [cytosol] + GSH [cytosol]
   Genes: GSTZ1

248. (reversible) (No6)
   2.8935e-08 prot_P0CG30 [extracellular] + pmet_HMR_2106_REV [cytosol] → 17beta-estradiol-2,3-quinone [cytosol] + GSH [cytosol]
   Genes: GSTT2B

249. (reversible) (No7)
   2.8935e-08 prot_P09488 [extracellular] + pmet_HMR_2106_REV [cytosol] → 17beta-estradiol-2,3-quinone [cytosol] + GSH [cytosol]
   Genes: GSTM1

250. (reversible) (No8)
   2.8935e-08 prot_P46439 [extracellular] + pmet_HMR_2106_REV [cytosol] → 17beta-estradiol-2,3-quinone [cytosol] + GSH [cytosol]
   Genes: GSTM5

251. (reversible) (No9)
   2.8935e-08 prot_P21266 [extracellular] + pmet_HMR_2106_REV [cytosol] → 17beta-estradiol-2,3-quinone [cytosol] + GSH [cytosol]
   Genes: GSTM3

252. (reversible) (No10)
   2.8935e-08 prot_O14880 [extracellular] + pmet_HMR_2106_REV [cytosol] → 17beta-estradiol-2,3-quinone [cytosol] + GSH [cytosol]
   Genes: MGST3

253. (reversible) (No11)
   2.8935e-08 prot_P78417 [extracellular] + pmet_HMR_2106_REV [cytosol] → 17beta-estradiol-2,3-quinone [cytosol] + GSH [cytosol]
   Genes: GSTO1

254. (reversible) (No12)
   2.8935e-08 prot_O60760 [extracellular] + pmet_HMR_2106_REV [cytosol] → 17beta-estradiol-2,3-quinone [cytosol] + GSH [cytosol]
   Genes: HPGDS

255. (reversible) (No13)
   2.8935e-08 prot_Q03013 [extracellular] + pmet_HMR_2106_REV [cytosol] → 17beta-estradiol-2,3-quinone [cytosol] + GSH [cytosol]
   Genes: GSTM4

256. (reversible) (No14)
   2.8935e-08 prot_O15217 [extracellular] + pmet_HMR_2106_REV [cytosol] → 17beta-estradiol-2,3-quinone [cytosol] + GSH [cytosol]
   Genes: GSTA4

257. (reversible) (No15)
   2.8935e-08 prot_Q16772 [extracellular] + pmet_HMR_2106_REV [cytosol] → 17beta-estradiol-2,3-quinone [cytosol] + GSH [cytosol]
   Genes: GSTA3

258. (reversible) (No16)
   2.8935e-08 prot_Q7RTV2 [extracellular] + pmet_HMR_2106_REV [cytosol] → 17beta-estradiol-2,3-quinone [cytosol] + GSH [cytosol]
   Genes: GSTA5

259. (reversible) (No17)
   2.8935e-08 prot_Q9Y2Q3 [extracellular] + pmet_HMR_2106_REV [cytosol] → 17beta-estradiol-2,3-quinone [cytosol] + GSH [cytosol]
   Genes: GSTK1

260. (reversible) (No18)
   2.8935e-08 prot_P28161 [extracellular] + pmet_HMR_2106_REV [cytosol] → 17beta-estradiol-2,3-quinone [cytosol] + GSH [cytosol]
   Genes: GSTM2

261. (reversible) (No19)
   2.8935e-08 prot_P08263 [extracellular] + pmet_HMR_2106_REV [cytosol] → 17beta-estradiol-2,3-quinone [cytosol] + GSH [cytosol]
   Genes: GSTA1

262. (reversible) (No20)
   2.8935e-08 prot_P09210 [extracellular] + pmet_HMR_2106_REV [cytosol] → 17beta-estradiol-2,3-quinone [cytosol] + GSH [cytosol]
   Genes: GSTA2

263. (reversible) (No21)
   2.8935e-08 prot_P30711 [extracellular] + pmet_HMR_2106_REV [cytosol] → 17beta-estradiol-2,3-quinone [cytosol] + GSH [cytosol]
   Genes: GSTT1

264. (No2)
   2.0276e-07 prot_Q9H4Y5 [extracellular] + pmet_HMR_2106 [cytosol] → 2-hydroxy-17beta-estradiol-4-S-glutathione [cytosol]
   Genes: GSTO2

265. (No3)
   2.0276e-07 prot_P09211 [extracellular] + pmet_HMR_2106 [cytosol] → 2-hydroxy-17beta-estradiol-4-S-glutathione [cytosol]
   Genes: GSTP1

266. (No4)
   2.0276e-07 prot_Q99735 [extracellular] + pmet_HMR_2106 [cytosol] → 2-hydroxy-17beta-estradiol-4-S-glutathione [cytosol]
   Genes: MGST2

267. (No5)
   2.0276e-07 prot_O43708 [extracellular] + pmet_HMR_2106 [cytosol] → 2-hydroxy-17beta-estradiol-4-S-glutathione [cytosol]
   Genes: GSTZ1

268. (No6)
   2.0276e-07 prot_P0CG30 [extracellular] + pmet_HMR_2106 [cytosol] → 2-hydroxy-17beta-estradiol-4-S-glutathione [cytosol]
   Genes: GSTT2B

269. (No7)
   2.0276e-07 prot_P09488 [extracellular] + pmet_HMR_2106 [cytosol] → 2-hydroxy-17beta-estradiol-4-S-glutathione [cytosol]
   Genes: GSTM1

270. (No8)
   2.0276e-07 prot_P46439 [extracellular] + pmet_HMR_2106 [cytosol] → 2-hydroxy-17beta-estradiol-4-S-glutathione [cytosol]
   Genes: GSTM5

271. (No9)
   2.0276e-07 prot_P21266 [extracellular] + pmet_HMR_2106 [cytosol] → 2-hydroxy-17beta-estradiol-4-S-glutathione [cytosol]
   Genes: GSTM3

272. (No10)
   2.0276e-07 prot_O14880 [extracellular] + pmet_HMR_2106 [cytosol] → 2-hydroxy-17beta-estradiol-4-S-glutathione [cytosol]
   Genes: MGST3

273. (No11)
   2.0276e-07 prot_P78417 [extracellular] + pmet_HMR_2106 [cytosol] → 2-hydroxy-17beta-estradiol-4-S-glutathione [cytosol]
   Genes: GSTO1

274. (No12)
   2.0276e-07 prot_O60760 [extracellular] + pmet_HMR_2106 [cytosol] → 2-hydroxy-17beta-estradiol-4-S-glutathione [cytosol]
   Genes: HPGDS

275. (No13)
   2.0276e-07 prot_Q03013 [extracellular] + pmet_HMR_2106 [cytosol] → 2-hydroxy-17beta-estradiol-4-S-glutathione [cytosol]
   Genes: GSTM4

276. (No14)
   2.0276e-07 prot_O15217 [extracellular] + pmet_HMR_2106 [cytosol] → 2-hydroxy-17beta-estradiol-4-S-glutathione [cytosol]
   Genes: GSTA4

277. (No15)
   2.0276e-07 prot_Q16772 [extracellular] + pmet_HMR_2106 [cytosol] → 2-hydroxy-17beta-estradiol-4-S-glutathione [cytosol]
   Genes: GSTA3

278. (No16)
   2.0276e-07 prot_Q7RTV2 [extracellular] + pmet_HMR_2106 [cytosol] → 2-hydroxy-17beta-estradiol-4-S-glutathione [cytosol]
   Genes: GSTA5

279. (No17)
   2.0276e-07 prot_Q9Y2Q3 [extracellular] + pmet_HMR_2106 [cytosol] → 2-hydroxy-17beta-estradiol-4-S-glutathione [cytosol]
   Genes: GSTK1

280. (No18)
   2.0276e-07 prot_P28161 [extracellular] + pmet_HMR_2106 [cytosol] → 2-hydroxy-17beta-estradiol-4-S-glutathione [cytosol]
   Genes: GSTM2

281. (No19)
   2.0276e-07 prot_P08263 [extracellular] + pmet_HMR_2106 [cytosol] → 2-hydroxy-17beta-estradiol-4-S-glutathione [cytosol]
   Genes: GSTA1

282. (No20)
   2.0276e-07 prot_P09210 [extracellular] + pmet_HMR_2106 [cytosol] → 2-hydroxy-17beta-estradiol-4-S-glutathione [cytosol]
   Genes: GSTA2

283. (No21)
   2.0276e-07 prot_P30711 [extracellular] + pmet_HMR_2106 [cytosol] → 2-hydroxy-17beta-estradiol-4-S-glutathione [cytosol]
   Genes: GSTT1

284. (arm)
   17beta-estradiol-2,3-semiquinone + 2 H+ + H2O → pmet_HMR_2099  (cytosol)
   Genes: MPO or TPO or PRDX6 or EPX or LPO or ENSG00000277603

285. (No1)
   8.6806e-07 prot_P05164 [extracellular] + pmet_HMR_2099 [cytosol] → 2-hydroxyestradiol-17beta [cytosol] + H2O2 [cytosol]
   Genes: MPO

286. (No2)
   8.0283e-06 prot_P07202 [extracellular] + pmet_HMR_2099 [cytosol] → 2-hydroxyestradiol-17beta [cytosol] + H2O2 [cytosol]
   Genes: TPO

287. (No3)
   1.3275e-08 prot_P30041 [extracellular] + pmet_HMR_2099 [cytosol] → 2-hydroxyestradiol-17beta [cytosol] + H2O2 [cytosol]
   Genes: PRDX6

288. (No4)
   2.0425e-05 prot_P11678 [extracellular] + pmet_HMR_2099 [cytosol] → 2-hydroxyestradiol-17beta [cytosol] + H2O2 [cytosol]
   Genes: EPX

289. (No5)
   2.0425e-05 prot_P22079 [extracellular] + pmet_HMR_2099 [cytosol] → 2-hydroxyestradiol-17beta [cytosol] + H2O2 [cytosol]
   Genes: LPO

290. (reversible) (No2)
   8.0283e-06 prot_P07202 [extracellular] + pmet_HMR_2099_REV [cytosol] → 17beta-estradiol-2,3-semiquinone [cytosol] + 2 H+ [cytosol] + H2O [cytosol]
   Genes: TPO

291. (reversible) (No3)
   2.9026e-07 prot_P30041 [extracellular] + pmet_HMR_2099_REV [cytosol] → 17beta-estradiol-2,3-semiquinone [cytosol] + 2 H+ [cytosol] + H2O [cytosol]
   Genes: PRDX6

292. (reversible) (No4)
   4.5314e-05 prot_P11678 [extracellular] + pmet_HMR_2099_REV [cytosol] → 17beta-estradiol-2,3-semiquinone [cytosol] + 2 H+ [cytosol] + H2O [cytosol]
   Genes: EPX

293. (reversible) (No5)
   4.5314e-05 prot_P22079 [extracellular] + pmet_HMR_2099_REV [cytosol] → 17beta-estradiol-2,3-semiquinone [cytosol] + 2 H+ [cytosol] + H2O [cytosol]
   Genes: LPO

294. (No2)
   0.00028058 prot_Q8WZ04 [extracellular] + pmet_HMR_2044 [cytosol] → 2-hydroxyestradiol-17beta [cytosol] + SAM [cytosol]
   Genes: LRRC51

295. (reversible) (No2)
   0.00028058 prot_Q8WZ04 [extracellular] + pmet_HMR_2044_REV [cytosol] → 2-hydroxy-3-methoxy-17beta-estradiol [cytosol] + H+ [cytosol] + SAH [cytosol]
   Genes: LRRC51

296. (reversible) (No2)
   0.00028058 prot_Q8WZ04 [extracellular] + pmet_HMR_2045_REV [cytosol] → 2-hydroxyestradiol-17beta [cytosol] + SAM [cytosol]
   Genes: LRRC51

297. (No2)
   0.00028058 prot_Q8WZ04 [extracellular] + pmet_HMR_2045 [cytosol] → 2-methoxyestradiol-17beta [cytosol] + H+ [cytosol] + SAH [cytosol]
   Genes: LRRC51

298. (No2)
   2.1786e-05 prot_P10635 [extracellular] + pmet_HMR_2042 [cytosol] → 2-hydroxyestradiol-17beta [cytosol] + H2O [cytosol] + NADP+ [cytosol]
   Genes: CYP2D6

299. (No3)
   2.1786e-05 prot_P20815 [extracellular] + pmet_HMR_2042 [cytosol] → 2-hydroxyestradiol-17beta [cytosol] + H2O [cytosol] + NADP+ [cytosol]
   Genes: CYP3A5

300. (No4)
   2.1786e-05 prot_P33260 [extracellular] + pmet_HMR_2042 [cytosol] → 2-hydroxyestradiol-17beta [cytosol] + H2O [cytosol] + NADP+ [cytosol]
   Genes: CYP2C18

301. (No5)
   1.177e-05 prot_P05181 [extracellular] + pmet_HMR_2042 [cytosol] → 2-hydroxyestradiol-17beta [cytosol] + H2O [cytosol] + NADP+ [cytosol]
   Genes: CYP2E1

302. (No6)
   2.1786e-05 prot_P51589 [extracellular] + pmet_HMR_2042 [cytosol] → 2-hydroxyestradiol-17beta [cytosol] + H2O [cytosol] + NADP+ [cytosol]
   Genes: CYP2J2

303. (No7)
   5.3163e-06 prot_P11511 [extracellular] + pmet_HMR_2042 [cytosol] → 2-hydroxyestradiol-17beta [cytosol] + H2O [cytosol] + NADP+ [cytosol]
   Genes: CYP19A1

304. (No8)
   2.1786e-05 prot_Q16678 [extracellular] + pmet_HMR_2042 [cytosol] → 2-hydroxyestradiol-17beta [cytosol] + H2O [cytosol] + NADP+ [cytosol]
   Genes: CYP1B1

305. (No9)
   1.177e-05 prot_P11712 [extracellular] + pmet_HMR_2042 [cytosol] → 2-hydroxyestradiol-17beta [cytosol] + H2O [cytosol] + NADP+ [cytosol]
   Genes: CYP2C9

306. (No10)
   2.1786e-05 prot_P10632 [extracellular] + pmet_HMR_2042 [cytosol] → 2-hydroxyestradiol-17beta [cytosol] + H2O [cytosol] + NADP+ [cytosol]
   Genes: CYP2C8

307. (No11)
   2.1786e-05 prot_P04798 [extracellular] + pmet_HMR_2042 [cytosol] → 2-hydroxyestradiol-17beta [cytosol] + H2O [cytosol] + NADP+ [cytosol]
   Genes: CYP1A1

308. (No12)
   2.1786e-05 prot_P05177 [extracellular] + pmet_HMR_2042 [cytosol] → 2-hydroxyestradiol-17beta [cytosol] + H2O [cytosol] + NADP+ [cytosol]
   Genes: CYP1A2

309. (No13)
   2.1786e-05 prot_P13584 [extracellular] + pmet_HMR_2042 [cytosol] → 2-hydroxyestradiol-17beta [cytosol] + H2O [cytosol] + NADP+ [cytosol]
   Genes: CYP4B1

310. (No14)
   2.1786e-05 prot_Q7Z449 [extracellular] + pmet_HMR_2042 [cytosol] → 2-hydroxyestradiol-17beta [cytosol] + H2O [cytosol] + NADP+ [cytosol]
   Genes: CYP2U1

311. (No15)
   2.1786e-05 prot_P08684 [extracellular] + pmet_HMR_2042 [cytosol] → 2-hydroxyestradiol-17beta [cytosol] + H2O [cytosol] + NADP+ [cytosol]
   Genes: CYP3A4

312. (No16)
   2.1786e-05 prot_P24462 [extracellular] + pmet_HMR_2042 [cytosol] → 2-hydroxyestradiol-17beta [cytosol] + H2O [cytosol] + NADP+ [cytosol]
   Genes: CYP3A7

313. (No17)
   1.177e-05 prot_P33261 [extracellular] + pmet_HMR_2042 [cytosol] → 2-hydroxyestradiol-17beta [cytosol] + H2O [cytosol] + NADP+ [cytosol]
   Genes: CYP2C19

314. (No18)
   2.1786e-05 prot_Q96SQ9 [extracellular] + pmet_HMR_2042 [cytosol] → 2-hydroxyestradiol-17beta [cytosol] + H2O [cytosol] + NADP+ [cytosol]
   Genes: CYP2S1

315. (No19)
   0.0006065 prot_Q9HBI6 [extracellular] + pmet_HMR_2042 [cytosol] → 2-hydroxyestradiol-17beta [cytosol] + H2O [cytosol] + NADP+ [cytosol]
   Genes: CYP4F11

316. (No20)
   2.1786e-05 prot_Q86W10 [extracellular] + pmet_HMR_2042 [cytosol] → 2-hydroxyestradiol-17beta [cytosol] + H2O [cytosol] + NADP+ [cytosol]
   Genes: CYP4Z1

317. (No21)
   2.1786e-05 prot_Q9HCS2 [extracellular] + pmet_HMR_2042 [cytosol] → 2-hydroxyestradiol-17beta [cytosol] + H2O [cytosol] + NADP+ [cytosol]
   Genes: CYP4F12

318. (No22)
   2.1786e-05 prot_Q8N118 [extracellular] + pmet_HMR_2042 [cytosol] → 2-hydroxyestradiol-17beta [cytosol] + H2O [cytosol] + NADP+ [cytosol]
   Genes: CYP4X1

319. (No23)
   2.1786e-05 prot_P98187 [extracellular] + pmet_HMR_2042 [cytosol] → 2-hydroxyestradiol-17beta [cytosol] + H2O [cytosol] + NADP+ [cytosol]
   Genes: CYP4F8

320. (No24)
   1.177e-05 prot_P20813 [extracellular] + pmet_HMR_2042 [cytosol] → 2-hydroxyestradiol-17beta [cytosol] + H2O [cytosol] + NADP+ [cytosol]
   Genes: CYP2B6

321. (No25)
   2.1786e-05 prot_P24903 [extracellular] + pmet_HMR_2042 [cytosol] → 2-hydroxyestradiol-17beta [cytosol] + H2O [cytosol] + NADP+ [cytosol]
   Genes: CYP2F1

322. (No26)
   2.1786e-05 prot_Q16696 [extracellular] + pmet_HMR_2042 [cytosol] → 2-hydroxyestradiol-17beta [cytosol] + H2O [cytosol] + NADP+ [cytosol]
   Genes: CYP2A13

323. (No27)
   2.1786e-05 prot_P20853 [extracellular] + pmet_HMR_2042 [cytosol] → 2-hydroxyestradiol-17beta [cytosol] + H2O [cytosol] + NADP+ [cytosol]
   Genes: CYP2A7

324. (No28)
   1.177e-05 prot_P11509 [extracellular] + pmet_HMR_2042 [cytosol] → 2-hydroxyestradiol-17beta [cytosol] + H2O [cytosol] + NADP+ [cytosol]
   Genes: CYP2A6

325. (No1)
   estradiol-17beta [cytosol] + H+ [cytosol] + NADPH [cytosol] + O2 [cytosol] + 2.1786e-05 prot_P08684 [extracellular] → 4-hydroxy-17beta-estradiol [cytosol] + H2O [cytosol] + NADP+ [cytosol]
   Genes: CYP3A4

326. (arm)
   4-hydroxy-17beta-estradiol + SAM → pmet_HMR_2048  (cytosol)
   Genes: COMT or LRRC51 or TOMT

327. (No1)
   0.00028058 prot_P21964 [extracellular] + pmet_HMR_2048 [cytosol] → 4-methoxy-17beta-estradiol [cytosol] + H+ [cytosol] + SAH [cytosol]
   Genes: COMT

328. (reversible) (arm)
   4-methoxy-17beta-estradiol + H+ + SAH → pmet_HMR_2048_REV  (cytosol)
   Genes: COMT or LRRC51 or TOMT

329. (reversible) (No1)
   0.00028058 prot_P21964 [extracellular] + pmet_HMR_2048_REV [cytosol] → 4-hydroxy-17beta-estradiol [cytosol] + SAM [cytosol]
   Genes: COMT

330. (reversible) (arm)
   4-hydroxy-17beta-estradiol + H2O2 → pmet_HMR_2088_REV  (cytosol)
   Genes: MPO or TPO or PRDX6 or EPX or LPO or ENSG00000277603

331. (reversible) (No1)
   8.6806e-07 prot_P05164 [extracellular] + pmet_HMR_2088_REV [cytosol] → 17beta-estradiol-3,4-semiquinone [cytosol] + 2 H2O [cytosol]
   Genes: MPO

332. HMR_2091
   17beta-estradiol-3,4-semiquinone + O2 → 17beta-estradiol-3,4-quinone + O2-  (cytosol)

333. (arm)
   17beta-estradiol-3,4-semiquinone + 2 H2O → pmet_HMR_2088  (cytosol)
   Genes: MPO or TPO or PRDX6 or EPX or LPO or ENSG00000277603

334. (No1)
   8.6806e-07 prot_P05164 [extracellular] + pmet_HMR_2088 [cytosol] → 4-hydroxy-17beta-estradiol [cytosol] + H2O2 [cytosol]
   Genes: MPO

335. (No2)
   8.0283e-06 prot_P07202 [extracellular] + pmet_HMR_2088 [cytosol] → 4-hydroxy-17beta-estradiol [cytosol] + H2O2 [cytosol]
   Genes: TPO

336. (No3)
   1.3275e-08 prot_P30041 [extracellular] + pmet_HMR_2088 [cytosol] → 4-hydroxy-17beta-estradiol [cytosol] + H2O2 [cytosol]
   Genes: PRDX6

337. (No4)
   2.0425e-05 prot_P11678 [extracellular] + pmet_HMR_2088 [cytosol] → 4-hydroxy-17beta-estradiol [cytosol] + H2O2 [cytosol]
   Genes: EPX

338. (No5)
   2.0425e-05 prot_P22079 [extracellular] + pmet_HMR_2088 [cytosol] → 4-hydroxy-17beta-estradiol [cytosol] + H2O2 [cytosol]
   Genes: LPO

339. (reversible) (No2)
   8.0283e-06 prot_P07202 [extracellular] + pmet_HMR_2088_REV [cytosol] → 17beta-estradiol-3,4-semiquinone [cytosol] + 2 H2O [cytosol]
   Genes: TPO

340. (reversible) (No3)
   2.9026e-07 prot_P30041 [extracellular] + pmet_HMR_2088_REV [cytosol] → 17beta-estradiol-3,4-semiquinone [cytosol] + 2 H2O [cytosol]
   Genes: PRDX6

341. (reversible) (No4)
   4.5314e-05 prot_P11678 [extracellular] + pmet_HMR_2088_REV [cytosol] → 17beta-estradiol-3,4-semiquinone [cytosol] + 2 H2O [cytosol]
   Genes: EPX

342. (reversible) (No5)
   4.5314e-05 prot_P22079 [extracellular] + pmet_HMR_2088_REV [cytosol] → 17beta-estradiol-3,4-semiquinone [cytosol] + 2 H2O [cytosol]
   Genes: LPO

343. (reversible) (No2)
   0.00028058 prot_Q8WZ04 [extracellular] + pmet_HMR_2048_REV [cytosol] → 4-hydroxy-17beta-estradiol [cytosol] + SAM [cytosol]
   Genes: LRRC51

344. (No2)
   0.00028058 prot_Q8WZ04 [extracellular] + pmet_HMR_2048 [cytosol] → 4-methoxy-17beta-estradiol [cytosol] + H+ [cytosol] + SAH [cytosol]
   Genes: LRRC51

345. (No2)
   2.2694e-06 prot_P10635 [extracellular] + pmet_HMR_2031 [cytosol] → estradiol-17beta [cytosol] + formate [cytosol] + H2O [cytosol]
   Genes: CYP2D6

346. (No3)
   2.2694e-06 prot_P20815 [extracellular] + pmet_HMR_2031 [cytosol] → estradiol-17beta [cytosol] + formate [cytosol] + H2O [cytosol]
   Genes: CYP3A5

347. (No4)
   2.2694e-06 prot_P33260 [extracellular] + pmet_HMR_2031 [cytosol] → estradiol-17beta [cytosol] + formate [cytosol] + H2O [cytosol]
   Genes: CYP2C18

348. (No5)
   1.7147e-05 prot_P05181 [extracellular] + pmet_HMR_2031 [cytosol] → estradiol-17beta [cytosol] + formate [cytosol] + H2O [cytosol]
   Genes: CYP2E1

349. (No6)
   2.2694e-06 prot_P51589 [extracellular] + pmet_HMR_2031 [cytosol] → estradiol-17beta [cytosol] + formate [cytosol] + H2O [cytosol]
   Genes: CYP2J2

350. (No7)
   5.3163e-06 prot_P11511 [extracellular] + pmet_HMR_2031 [cytosol] → estradiol-17beta [cytosol] + formate [cytosol] + H2O [cytosol]
   Genes: CYP19A1

351. (No8)
   2.2694e-06 prot_Q16678 [extracellular] + pmet_HMR_2031 [cytosol] → estradiol-17beta [cytosol] + formate [cytosol] + H2O [cytosol]
   Genes: CYP1B1

352. (No9)
   1.7147e-05 prot_P11712 [extracellular] + pmet_HMR_2031 [cytosol] → estradiol-17beta [cytosol] + formate [cytosol] + H2O [cytosol]
   Genes: CYP2C9

353. (No10)
   2.2694e-06 prot_P10632 [extracellular] + pmet_HMR_2031 [cytosol] → estradiol-17beta [cytosol] + formate [cytosol] + H2O [cytosol]
   Genes: CYP2C8

354. (No11)
   2.2694e-06 prot_P04798 [extracellular] + pmet_HMR_2031 [cytosol] → estradiol-17beta [cytosol] + formate [cytosol] + H2O [cytosol]
   Genes: CYP1A1

355. (No12)
   2.2694e-06 prot_P05177 [extracellular] + pmet_HMR_2031 [cytosol] → estradiol-17beta [cytosol] + formate [cytosol] + H2O [cytosol]
   Genes: CYP1A2

356. (No13)
   2.2694e-06 prot_P13584 [extracellular] + pmet_HMR_2031 [cytosol] → estradiol-17beta [cytosol] + formate [cytosol] + H2O [cytosol]
   Genes: CYP4B1

357. (No14)
   2.2694e-06 prot_Q7Z449 [extracellular] + pmet_HMR_2031 [cytosol] → estradiol-17beta [cytosol] + formate [cytosol] + H2O [cytosol]
   Genes: CYP2U1

358. (No15)
   0.0022222 prot_P08684 [extracellular] + pmet_HMR_2031 [cytosol] → estradiol-17beta [cytosol] + formate [cytosol] + H2O [cytosol]
   Genes: CYP3A4

359. (No16)
   2.2694e-06 prot_P24462 [extracellular] + pmet_HMR_2031 [cytosol] → estradiol-17beta [cytosol] + formate [cytosol] + H2O [cytosol]
   Genes: CYP3A7

360. (No17)
   1.7147e-05 prot_P33261 [extracellular] + pmet_HMR_2031 [cytosol] → estradiol-17beta [cytosol] + formate [cytosol] + H2O [cytosol]
   Genes: CYP2C19

361. (No18)
   2.2694e-06 prot_Q96SQ9 [extracellular] + pmet_HMR_2031 [cytosol] → estradiol-17beta [cytosol] + formate [cytosol] + H2O [cytosol]
   Genes: CYP2S1

362. (No19)
   0.0006065 prot_Q9HBI6 [extracellular] + pmet_HMR_2031 [cytosol] → estradiol-17beta [cytosol] + formate [cytosol] + H2O [cytosol]
   Genes: CYP4F11

363. (No20)
   2.2694e-06 prot_Q86W10 [extracellular] + pmet_HMR_2031 [cytosol] → estradiol-17beta [cytosol] + formate [cytosol] + H2O [cytosol]
   Genes: CYP4Z1

364. (No21)
   2.2694e-06 prot_Q9HCS2 [extracellular] + pmet_HMR_2031 [cytosol] → estradiol-17beta [cytosol] + formate [cytosol] + H2O [cytosol]
   Genes: CYP4F12

365. (No22)
   2.2694e-06 prot_Q8N118 [extracellular] + pmet_HMR_2031 [cytosol] → estradiol-17beta [cytosol] + formate [cytosol] + H2O [cytosol]
   Genes: CYP4X1

366. (No23)
   2.2694e-06 prot_P98187 [extracellular] + pmet_HMR_2031 [cytosol] → estradiol-17beta [cytosol] + formate [cytosol] + H2O [cytosol]
   Genes: CYP4F8

367. (No24)
   1.7147e-05 prot_P20813 [extracellular] + pmet_HMR_2031 [cytosol] → estradiol-17beta [cytosol] + formate [cytosol] + H2O [cytosol]
   Genes: CYP2B6

368. (No25)
   2.2694e-06 prot_P24903 [extracellular] + pmet_HMR_2031 [cytosol] → estradiol-17beta [cytosol] + formate [cytosol] + H2O [cytosol]
   Genes: CYP2F1

369. (No26)
   2.2694e-06 prot_Q16696 [extracellular] + pmet_HMR_2031 [cytosol] → estradiol-17beta [cytosol] + formate [cytosol] + H2O [cytosol]
   Genes: CYP2A13

370. (No27)
   2.2694e-06 prot_P20853 [extracellular] + pmet_HMR_2031 [cytosol] → estradiol-17beta [cytosol] + formate [cytosol] + H2O [cytosol]
   Genes: CYP2A7

371. (No28)
   1.7147e-05 prot_P11509 [extracellular] + pmet_HMR_2031 [cytosol] → estradiol-17beta [cytosol] + formate [cytosol] + H2O [cytosol]
   Genes: CYP2A6

372. (No2)
   2.2694e-06 prot_P10635 [extracellular] + pmet_HMR_2030 [cytosol] → 19-oxo-testosterone [cytosol] + 2 H2O [cytosol]
   Genes: CYP2D6

373. (No3)
   2.2694e-06 prot_P20815 [extracellular] + pmet_HMR_2030 [cytosol] → 19-oxo-testosterone [cytosol] + 2 H2O [cytosol]
   Genes: CYP3A5

374. (No4)
   2.2694e-06 prot_P33260 [extracellular] + pmet_HMR_2030 [cytosol] → 19-oxo-testosterone [cytosol] + 2 H2O [cytosol]
   Genes: CYP2C18

375. (No5)
   1.7147e-05 prot_P05181 [extracellular] + pmet_HMR_2030 [cytosol] → 19-oxo-testosterone [cytosol] + 2 H2O [cytosol]
   Genes: CYP2E1

376. (No6)
   2.2694e-06 prot_P51589 [extracellular] + pmet_HMR_2030 [cytosol] → 19-oxo-testosterone [cytosol] + 2 H2O [cytosol]
   Genes: CYP2J2

377. (No7)
   5.3163e-06 prot_P11511 [extracellular] + pmet_HMR_2030 [cytosol] → 19-oxo-testosterone [cytosol] + 2 H2O [cytosol]
   Genes: CYP19A1

378. (No8)
   2.2694e-06 prot_Q16678 [extracellular] + pmet_HMR_2030 [cytosol] → 19-oxo-testosterone [cytosol] + 2 H2O [cytosol]
   Genes: CYP1B1

379. (No9)
   1.7147e-05 prot_P11712 [extracellular] + pmet_HMR_2030 [cytosol] → 19-oxo-testosterone [cytosol] + 2 H2O [cytosol]
   Genes: CYP2C9

380. (No10)
   2.2694e-06 prot_P10632 [extracellular] + pmet_HMR_2030 [cytosol] → 19-oxo-testosterone [cytosol] + 2 H2O [cytosol]
   Genes: CYP2C8

381. (No11)
   2.2694e-06 prot_P04798 [extracellular] + pmet_HMR_2030 [cytosol] → 19-oxo-testosterone [cytosol] + 2 H2O [cytosol]
   Genes: CYP1A1

382. (No12)
   2.2694e-06 prot_P05177 [extracellular] + pmet_HMR_2030 [cytosol] → 19-oxo-testosterone [cytosol] + 2 H2O [cytosol]
   Genes: CYP1A2

383. (No13)
   2.2694e-06 prot_P13584 [extracellular] + pmet_HMR_2030 [cytosol] → 19-oxo-testosterone [cytosol] + 2 H2O [cytosol]
   Genes: CYP4B1

384. (No14)
   2.2694e-06 prot_Q7Z449 [extracellular] + pmet_HMR_2030 [cytosol] → 19-oxo-testosterone [cytosol] + 2 H2O [cytosol]
   Genes: CYP2U1

385. (No15)
   0.0022222 prot_P08684 [extracellular] + pmet_HMR_2030 [cytosol] → 19-oxo-testosterone [cytosol] + 2 H2O [cytosol]
   Genes: CYP3A4

386. (No16)
   2.2694e-06 prot_P24462 [extracellular] + pmet_HMR_2030 [cytosol] → 19-oxo-testosterone [cytosol] + 2 H2O [cytosol]
   Genes: CYP3A7

387. (No17)
   1.7147e-05 prot_P33261 [extracellular] + pmet_HMR_2030 [cytosol] → 19-oxo-testosterone [cytosol] + 2 H2O [cytosol]
   Genes: CYP2C19

388. (No18)
   2.2694e-06 prot_Q96SQ9 [extracellular] + pmet_HMR_2030 [cytosol] → 19-oxo-testosterone [cytosol] + 2 H2O [cytosol]
   Genes: CYP2S1

389. (No19)
   0.0006065 prot_Q9HBI6 [extracellular] + pmet_HMR_2030 [cytosol] → 19-oxo-testosterone [cytosol] + 2 H2O [cytosol]
   Genes: CYP4F11

390. (No20)
   2.2694e-06 prot_Q86W10 [extracellular] + pmet_HMR_2030 [cytosol] → 19-oxo-testosterone [cytosol] + 2 H2O [cytosol]
   Genes: CYP4Z1

391. (No21)
   2.2694e-06 prot_Q9HCS2 [extracellular] + pmet_HMR_2030 [cytosol] → 19-oxo-testosterone [cytosol] + 2 H2O [cytosol]
   Genes: CYP4F12

392. (No22)
   2.2694e-06 prot_Q8N118 [extracellular] + pmet_HMR_2030 [cytosol] → 19-oxo-testosterone [cytosol] + 2 H2O [cytosol]
   Genes: CYP4X1

393. (No23)
   2.2694e-06 prot_P98187 [extracellular] + pmet_HMR_2030 [cytosol] → 19-oxo-testosterone [cytosol] + 2 H2O [cytosol]
   Genes: CYP4F8

394. (No24)
   1.7147e-05 prot_P20813 [extracellular] + pmet_HMR_2030 [cytosol] → 19-oxo-testosterone [cytosol] + 2 H2O [cytosol]
   Genes: CYP2B6

395. (No25)
   2.2694e-06 prot_P24903 [extracellular] + pmet_HMR_2030 [cytosol] → 19-oxo-testosterone [cytosol] + 2 H2O [cytosol]
   Genes: CYP2F1

396. (No26)
   2.2694e-06 prot_Q16696 [extracellular] + pmet_HMR_2030 [cytosol] → 19-oxo-testosterone [cytosol] + 2 H2O [cytosol]
   Genes: CYP2A13

397. (No27)
   2.2694e-06 prot_P20853 [extracellular] + pmet_HMR_2030 [cytosol] → 19-oxo-testosterone [cytosol] + 2 H2O [cytosol]
   Genes: CYP2A7

398. (No28)
   1.7147e-05 prot_P11509 [extracellular] + pmet_HMR_2030 [cytosol] → 19-oxo-testosterone [cytosol] + 2 H2O [cytosol]
   Genes: CYP2A6

399. (No2)
   2.2694e-06 prot_P10635 [extracellular] + pmet_HMR_2029 [cytosol] → 19-hydroxytestosterone [cytosol] + H2O [cytosol]
   Genes: CYP2D6

400. (No3)
   2.2694e-06 prot_P20815 [extracellular] + pmet_HMR_2029 [cytosol] → 19-hydroxytestosterone [cytosol] + H2O [cytosol]
   Genes: CYP3A5

401. (No4)
   2.2694e-06 prot_P33260 [extracellular] + pmet_HMR_2029 [cytosol] → 19-hydroxytestosterone [cytosol] + H2O [cytosol]
   Genes: CYP2C18

402. (No5)
   1.7147e-05 prot_P05181 [extracellular] + pmet_HMR_2029 [cytosol] → 19-hydroxytestosterone [cytosol] + H2O [cytosol]
   Genes: CYP2E1

403. (No6)
   2.2694e-06 prot_P51589 [extracellular] + pmet_HMR_2029 [cytosol] → 19-hydroxytestosterone [cytosol] + H2O [cytosol]
   Genes: CYP2J2

404. (No7)
   5.3163e-06 prot_P11511 [extracellular] + pmet_HMR_2029 [cytosol] → 19-hydroxytestosterone [cytosol] + H2O [cytosol]
   Genes: CYP19A1

405. (No8)
   2.2694e-06 prot_Q16678 [extracellular] + pmet_HMR_2029 [cytosol] → 19-hydroxytestosterone [cytosol] + H2O [cytosol]
   Genes: CYP1B1

406. (No9)
   1.7147e-05 prot_P11712 [extracellular] + pmet_HMR_2029 [cytosol] → 19-hydroxytestosterone [cytosol] + H2O [cytosol]
   Genes: CYP2C9

407. (No10)
   2.2694e-06 prot_P10632 [extracellular] + pmet_HMR_2029 [cytosol] → 19-hydroxytestosterone [cytosol] + H2O [cytosol]
   Genes: CYP2C8

408. (No11)
   2.2694e-06 prot_P04798 [extracellular] + pmet_HMR_2029 [cytosol] → 19-hydroxytestosterone [cytosol] + H2O [cytosol]
   Genes: CYP1A1

409. (No12)
   2.2694e-06 prot_P05177 [extracellular] + pmet_HMR_2029 [cytosol] → 19-hydroxytestosterone [cytosol] + H2O [cytosol]
   Genes: CYP1A2

410. (No13)
   2.2694e-06 prot_P13584 [extracellular] + pmet_HMR_2029 [cytosol] → 19-hydroxytestosterone [cytosol] + H2O [cytosol]
   Genes: CYP4B1

411. (No14)
   2.2694e-06 prot_Q7Z449 [extracellular] + pmet_HMR_2029 [cytosol] → 19-hydroxytestosterone [cytosol] + H2O [cytosol]
   Genes: CYP2U1

412. (No15)
   0.0022222 prot_P08684 [extracellular] + pmet_HMR_2029 [cytosol] → 19-hydroxytestosterone [cytosol] + H2O [cytosol]
   Genes: CYP3A4

413. (No16)
   2.2694e-06 prot_P24462 [extracellular] + pmet_HMR_2029 [cytosol] → 19-hydroxytestosterone [cytosol] + H2O [cytosol]
   Genes: CYP3A7